Chloroalkane and chloroalkene degradation in Corynebacterium aurimucosum ATCC 700975
Subsystem of 548476.3 (emmamglass/ProbioticsAndWomensHealth), a genome-scale metabolic model of Corynebacterium aurimucosum ATCC 700975. It holds 6 reactions and 7 genes.
The model file names no subsystems; reactions are grouped by the subsystem or pathway that their identifiers have in BiGG, VMH, KEGG or MetaCyc, so a group may be only a fragment of its pathway.
The model names genes by KEGG entries, such as cew:EKH84_20865. These are probably homologs, not this organism's own genes.

1. Reduced Ferredoxin:Acetylene Oxidoreductase (Atp-Hydrolysing), EC 1.18.6.1
   Ethyne + H2O + ATP + H+ + Reducedferredoxin <-> Ethylene + ADP + Phosphate + Oxidizedferredoxin  (cytosol)
   Genes: cew:EKH84_20865 or mig:Metig_1419

2. Chloroacetaldehyde:NAD+ oxidoreductase, EC 1.2.1.-, 1.2.1.3
   2-Chloroethanal + H2O + NAD <-> Chloroacetic acid + NADH + 2 H+  (cytosol)
   Genes: bme:BMEII0141

3. cis-3-Chloro-2-propene-1-ol:NAD+ oxidoreductase, EC 1.1.1.1
   cis-3-Chloro-2-propene-1-ol + NAD <-> NADH + H+ + cis-3-Chloroallyl aldehyde  (cytosol)
   Genes: car:cauri_0635 or paej:H70737_30070

4. rxn06890, EC 1.2.1.3
   cis-3-Chloroallyl aldehyde + H2O -> cis-3-Chloroacrylic acid + 3 H+  (cytosol)
   Genes: bme:BMEII0141

5. ethylene oxide hydrolase, EC 3.3.2.10
   1,2-Ethanediol -> Ethylene oxide + H2O  (cytosol)
   Genes: masy:DPH57_08340

6. Formaldehyde dehydrogenase, EC 1.2.1.46
   H2O + NAD + Formaldehyde <-> NADH + Formate + 2 H+  (cytosol)
   Genes: malk:MalAC0309_0109